Organism: Rattus norvegicus
Category: Metabolite Pathway / Metabolic
Propagated by homology from SMP0021215

Summary:
A triglyceride (TG, triacylglycerol, TAG, or triacylglyceride) is an ester derived from glycerol and three fatty acids. Triglycerides are the main constituents of body fat in humans and other animals, as well as vegetable fat. They are also present in the blood to enable the bidirectional transference of adipose fat and blood glucose from the liver, and are a major component of human skin oils. (Wikipedia) De novo biosynthesis of triglycerides is also known as the phosphatidic acid pathway, and it is mainly associated with the liver and adipose tissue. All membrane-localized enzymes are coloured dark green in the image. First, dihydroxyacetone phosphate (or glycerone phosphate) from glycolysis is used by the cytosolic enzyme glycerol-3-phosphate dehydrogenase [NAD(+)] to synthesize sn-glycerol 3-phosphate. Second, the mitochondrial outer membrane enzyme glycerol-3-phosphate acyltransferase esterifies an acyl-group to the sn-1 position of sn-glycerol 3-phosphate to form 1-acyl-sn-glycerol 3-phosphate (lysophosphatidic acid or LPA). The next three steps are localized to the endoplasmic reticulum membrane. The enzyme 1-acyl-sn-glycerol-3-phosphate acyltransferase converts LPA into phosphatidic acid (1,2-diacyl-sn-glycerol 3-phosphate) by esterifying an acyl-group to the sn-2 position of the glycerol backbone. Next, magnesium-dependent phosphatidate phosphatase catalyzes the conversion of phosphatidic acid into diacylglycerol. Last, the enzyme diacylglycerol O-acyltransferase synthesizes triacylglycerol from diacylglycerol and a fatty acyl-CoA.

Reactions among these elements:
1. PA(16:1(9Z)/16:0) + Water => DG(16:1(9Z)/16:0/0:0) + Phosphate; catalyst: Phosphatidate phosphatase
2. DG(16:1(9Z)/16:0/0:0) + Oleoyl-CoA => TG(16:1(9Z)/16:0/18:1(9Z)) + Coenzyme A; catalyst: Diacylglycerol O-acyltransferase
3. Dihydroxyacetone phosphate + NADH => Glycerol 3-phosphate + NAD; catalyst: Glycerol-3-phosphate dehydrogenase [NAD(+)], cytoplasmic
4. Palmitoleyl-CoA + Glycerol 3-phosphate => Coenzyme A + LysoPA(16:1(9Z)/0:0); catalyst: Glycerol-3-phosphate acyltransferase (Gpat2), glycerol-3-phosphate acyltransferase

Proteins:
Glycerol-3-phosphate dehydrogenase [NAD(+)], cytoplasmic (Gpd1, Q5I0F4)

Metabolites:
Coenzyme A; DG(16:1(9Z)/16:0/0:0); Dihydroxyacetone phosphate; Glycerol 3-phosphate; Hydrogen Ion; LysoPA(16:1(9Z)/0:0); NAD; NADH; Oleoyl-CoA; PA(16:1(9Z)/16:0); Palmitoleyl-CoA; Phosphate; TG(16:1(9Z)/16:0/18:1(9Z)); Water

References:
PMID 15057822, PMID 22673903

Pathway: De Novo Triacylglycerol Biosynthesis TG(16:1(9Z)/16:0/18:1(9Z)) (SMP0170745)